Metabolic pathways - Sphingopyxis sp. EG6 (part 2 of 7)
KEGG pathway speg01100
Organism: Sphingopyxis sp. EG6 (Prokaryotes > Bacteria > Alphaproteobacteria > Sphingopyxis)
Derived from the reference map by orthology, which does not show that the pathway is active here.
Only part of this genome's gene assignments is listed here.

## Cobalamin biosynthesis, cobyrinate a,c-diamide => cobalamin (module M00122, complete in this genome)
Step 4: Adenosyl cobinamide <=> Adenosyl cobinamide phosphate. Adenosyl cobinamide + ATP <=> Adenosyl cobinamide phosphate + ADP (R05221, EC 2.7.1.156). Catalysed by adenosylcobinamide kinase / adenosylcobinamide-phosphate guanylyltransferase: SPYCW_3676. Alternatively: Adenosyl cobinamide + GTP <=> Adenosyl cobinamide phosphate + GDP (R06558, EC 2.7.1.156). Catalysed by adenosylcobinamide kinase / adenosylcobinamide-phosphate guanylyltransferase: SPYCW_3676.
Alternative to steps 3-4: Adenosyl cobyrinate hexaamide <=> Adenosyl cobinamide phosphate. Adenosyl cobyrinate hexaamide + D-1-Aminopropan-2-ol O-phosphate + ATP <=> Adenosyl cobinamide phosphate + ADP + Orthophosphate (R06529, EC 6.3.1.10). Catalysed by cobalamin biosynthesis protein CobC: SPYCW_3679; adenosylcobinamide-phosphate synthase: cobD.
Step 5: Adenosyl cobinamide phosphate <=> Adenosine-GDP-cobinamide. Adenosyl cobinamide phosphate + GTP <=> Adenosine-GDP-cobinamide + Diphosphate (R05222, EC 2.7.7.62). Catalysed by adenosylcobinamide kinase / adenosylcobinamide-phosphate guanylyltransferase: SPYCW_3676.
Step 6: New starting compound: Dimethylbenzimidazole <=> N1-(5-Phospho-alpha-D-ribosyl)-5,6-dimethylbenzimidazole. Nicotinate D-ribonucleotide + Dimethylbenzimidazole <=> Nicotinate + N1-(5-Phospho-alpha-D-ribosyl)-5,6-dimethylbenzimidazole + H+ (R04148, EC 2.4.2.21). Catalysed by nicotinate-nucleotide--dimethylbenzimidazole phosphoribosyltransferase: cobT (SPYCW_3682).
Step 7: N1-(5-Phospho-alpha-D-ribosyl)-5,6-dimethylbenzimidazole <=> alpha-Ribazole. N1-(5-Phospho-alpha-D-ribosyl)-5,6-dimethylbenzimidazole + H2O <=> alpha-Ribazole + Orthophosphate (R04594, EC 3.1.3.73). Catalysed by alpha-ribazole phosphatase: SPYCW_3681.
Step 8: Adenosine-GDP-cobinamide + alpha-Ribazole <=> Cobamide coenzyme. Cobamide coenzyme + GMP <=> Adenosine-GDP-cobinamide + alpha-Ribazole (R05223, EC 2.7.8.26). Catalysed by adenosylcobinamide-GDP ribazoletransferase: cobS (SPYCW_3680).

## Lysine biosynthesis, succinyl-DAP pathway, aspartate => lysine (module M00016, complete in this genome)
Step 1: L-Aspartate <=> 4-Phospho-L-aspartate. ATP + L-Aspartate <=> ADP + 4-Phospho-L-aspartate (R00480, EC 2.7.2.4). Catalysed by aspartate kinase: SPYCW_2427.
Step 2: 4-Phospho-L-aspartate <=> L-Aspartate 4-semialdehyde. L-Aspartate 4-semialdehyde + Orthophosphate + NADP+ <=> 4-Phospho-L-aspartate + NADPH + H+ (R02291, EC 1.2.1.11). Catalysed by aspartate-semialdehyde dehydrogenase: asd (SPYCW_2794).
Step 3: L-Aspartate 4-semialdehyde <=> (2S,4S)-4-Hydroxy-2,3,4,5-tetrahydrodipicolinate. L-Aspartate 4-semialdehyde + Pyruvate <=> (2S,4S)-4-Hydroxy-2,3,4,5-tetrahydrodipicolinate + H2O (R10147, EC 4.3.3.7). Catalysed by 4-hydroxy-tetrahydrodipicolinate synthase: SPYCW_0908.
Step 4: (2S,4S)-4-Hydroxy-2,3,4,5-tetrahydrodipicolinate <=> 2,3,4,5-Tetrahydrodipicolinate. 2,3,4,5-Tetrahydrodipicolinate + NAD+ + H2O <=> (2S,4S)-4-Hydroxy-2,3,4,5-tetrahydrodipicolinate + NADH + H+ (R04198, EC 1.17.1.8). Catalysed by 4-hydroxy-tetrahydrodipicolinate reductase: SPYCW_3695. Alternatively: 2,3,4,5-Tetrahydrodipicolinate + NADP+ + H2O <=> (2S,4S)-4-Hydroxy-2,3,4,5-tetrahydrodipicolinate + NADPH + H+ (R04199, EC 1.17.1.8). Catalysed by 4-hydroxy-tetrahydrodipicolinate reductase: SPYCW_3695.
Step 5: 2,3,4,5-Tetrahydrodipicolinate <=> N-Succinyl-2-L-amino-6-oxoheptanedioate. Succinyl-CoA + 2,3,4,5-Tetrahydrodipicolinate + H2O <=> CoA + N-Succinyl-2-L-amino-6-oxoheptanedioate (R04365, EC 2.3.1.117). Catalysed by 2,3,4,5-tetrahydropyridine-2,6-dicarboxylate N-succinyltransferase: dapD (SPYCW_3252).
Step 6: N-Succinyl-2-L-amino-6-oxoheptanedioate <=> N-Succinyl-LL-2,6-diaminoheptanedioate. N-Succinyl-LL-2,6-diaminoheptanedioate + 2-Oxoglutarate <=> N-Succinyl-2-L-amino-6-oxoheptanedioate + L-Glutamate (R04475, EC 2.6.1.17). Catalysed by acetylornithine/N-succinyldiaminopimelate aminotransferase: argD (SPYCW_1269).
Step 7: N-Succinyl-LL-2,6-diaminoheptanedioate <=> LL-2,6-Diaminoheptanedioate. N-Succinyl-LL-2,6-diaminoheptanedioate + H2O <=> Succinate + LL-2,6-Diaminoheptanedioate (R02734, EC 3.5.1.18). Catalysed by succinyl-diaminopimelate desuccinylase: SPYCW_0010.
Step 8: LL-2,6-Diaminoheptanedioate <=> meso-2,6-Diaminoheptanedioate (R02735, EC 5.1.1.7). Catalysed by diaminopimelate epimerase: dapF (SPYCW_2808).
Step 9: meso-2,6-Diaminoheptanedioate <=> L-Lysine. Reaction R00451.

## Deoxyribonucleotide biosynthesis, ADP/GDP/CDP/UDP => dATP/dGTP/dCTP/dUTP (module M00053, complete in this genome)
Step 1: ADP <=> dADP. dADP + Thioredoxin disulfide + H2O <=> Thioredoxin + ADP (R02017, EC 1.17.4.1). Catalysed by ribonucleoside-diphosphate reductase alpha chain: SPYCW_2661; ribonucleoside-diphosphate reductase beta chain: nrdF (SPYCW_2663).
Step 2: dADP <=> dATP. ATP + dADP <=> ADP + dATP (R01137, EC 2.7.4.6). Catalysed by nucleoside-diphosphate kinase: ndk (SPYCW_2151).
Step 3: New starting compound: GDP <=> dGDP. dGDP + Thioredoxin disulfide + H2O <=> GDP + Thioredoxin (R02019, EC 1.17.4.1). Catalysed by ribonucleoside-diphosphate reductase alpha chain: SPYCW_2661; ribonucleoside-diphosphate reductase beta chain: nrdF.
Step 4: dGDP <=> dGTP. ATP + dGDP <=> ADP + dGTP (R01857, EC 2.7.4.6). Catalysed by nucleoside-diphosphate kinase: ndk.
Step 5: New starting compound: CDP <=> dCDP. dCDP + Thioredoxin disulfide + H2O <=> Thioredoxin + CDP (R02024, EC 1.17.4.1). Catalysed by ribonucleoside-diphosphate reductase alpha chain: SPYCW_2661; ribonucleoside-diphosphate reductase beta chain: nrdF.
Step 6: dCDP <=> dCTP. ATP + dCDP <=> ADP + dCTP (R02326, EC 2.7.4.6). Catalysed by nucleoside-diphosphate kinase: ndk.
Step 7: New starting compound: UDP <=> dUDP. dUDP + Thioredoxin disulfide + H2O <=> Thioredoxin + UDP (R02018, EC 1.17.4.1). Catalysed by ribonucleoside-diphosphate reductase alpha chain: SPYCW_2661; ribonucleoside-diphosphate reductase beta chain: nrdF.
Step 8: dUDP <=> dUTP. ATP + dUDP <=> ADP + dUTP (R02331, EC 2.7.4.6). Catalysed by nucleoside-diphosphate kinase: ndk.

## Gluconeogenesis, oxaloacetate => fructose-6P (module M00003, complete in this genome)
Step 1: Oxaloacetate <=> Phosphoenolpyruvate. ATP + Oxaloacetate <=> ADP + Phosphoenolpyruvate + CO2 (R00341, EC 4.1.1.49). Catalysed by phosphoenolpyruvate carboxykinase (ATP): SPYCW_2847.
Step 2: Phosphoenolpyruvate <=> 2-Phospho-D-glycerate. 2-Phospho-D-glycerate <=> Phosphoenolpyruvate + H2O (R00658, EC 4.2.1.11). Catalysed by enolase 1/2/3: eno (SPYCW_1166).
Step 3: 2-Phospho-D-glycerate <=> 3-Phospho-D-glycerate (R01518, EC 5.4.2.11). Catalysed by 2,3-bisphosphoglycerate-dependent phosphoglycerate mutase: SPYCW_3250.
Step 4: 3-Phospho-D-glycerate <=> 3-Phospho-D-glyceroyl phosphate. ATP + 3-Phospho-D-glycerate <=> ADP + 3-Phospho-D-glyceroyl phosphate (R01512, EC 2.7.2.3). Catalysed by phosphoglycerate kinase: pgk (SPYCW_1315).
Step 5: 3-Phospho-D-glyceroyl phosphate <=> D-Glyceraldehyde 3-phosphate. D-Glyceraldehyde 3-phosphate + Orthophosphate + NAD+ <=> 3-Phospho-D-glyceroyl phosphate + NADH + H+ (R01061, EC 1.2.1.12). Catalysed by glyceraldehyde 3-phosphate dehydrogenase (phosphorylating): SPYCW_1314, gap3 (SPYCW_1724).
Step 6: D-Glyceraldehyde 3-phosphate <=> Glycerone phosphate (R01015, EC 5.3.1.1). Catalysed by triosephosphate isomerase (TIM): SPYCW_1854.
Step 7: Glycerone phosphate + D-Glyceraldehyde 3-phosphate <=> D-Fructose 1,6-bisphosphate. D-Fructose 1,6-bisphosphate <=> Glycerone phosphate + D-Glyceraldehyde 3-phosphate (R01068, EC 4.1.2.13). Catalysed by fructose-bisphosphate aldolase, class I: SPYCW_1316.
Step 8: D-Fructose 1,6-bisphosphate <=> D-Fructose 6-phosphate. D-Fructose 1,6-bisphosphate + H2O <=> D-Fructose 6-phosphate + Orthophosphate (R00762, EC 3.1.3.11). Catalysed by fructose-1,6-bisphosphatase II / sedoheptulose-1,7-bisphosphatase: glpX (SPYCW_3423).

## Shikimate pathway, phosphoenolpyruvate + erythrose-4P => chorismate (module M00022, complete in this genome)
Step 1: Phosphoenolpyruvate + D-Erythrose 4-phosphate <=> 2-Dehydro-3-deoxy-D-arabino-heptonate 7-phosphate. Phosphoenolpyruvate + D-Erythrose 4-phosphate + H2O <=> 2-Dehydro-3-deoxy-D-arabino-heptonate 7-phosphate + Orthophosphate (R01826, EC 2.5.1.54). Catalysed by 3-deoxy-7-phosphoheptulonate synthase: SPYCW_0500.
Step 2: 2-Dehydro-3-deoxy-D-arabino-heptonate 7-phosphate <=> 3-Dehydroquinate. 2-Dehydro-3-deoxy-D-arabino-heptonate 7-phosphate <=> 3-Dehydroquinate + Orthophosphate (R03083, EC 4.2.3.4). Catalysed by 3-dehydroquinate synthase: aroB (SPYCW_2569).
Step 3: 3-Dehydroquinate <=> 3-Dehydroshikimate. 3-Dehydroquinate <=> 3-Dehydroshikimate + H2O (R03084, EC 4.2.1.10). Catalysed by 3-dehydroquinate dehydratase II: SPYCW_2130.
Step 4: 3-Dehydroshikimate <=> Shikimate. Shikimate + NADP+ <=> 3-Dehydroshikimate + NADPH + H+ (R02413, EC 1.1.1.25). Catalysed by shikimate dehydrogenase: SPYCW_3239.
Step 5: Shikimate <=> Shikimate 3-phosphate. ATP + Shikimate <=> ADP + Shikimate 3-phosphate (R02412, EC 2.7.1.71). Catalysed by shikimate kinase: SPYCW_2568.
Step 6: Shikimate 3-phosphate <=> 5-O-(1-Carboxyvinyl)-3-phosphoshikimate. Phosphoenolpyruvate + Shikimate 3-phosphate <=> Orthophosphate + 5-O-(1-Carboxyvinyl)-3-phosphoshikimate (R03460, EC 2.5.1.19). Catalysed by 3-phosphoshikimate 1-carboxyvinyltransferase: SPYCW_1028.
Step 7: 5-O-(1-Carboxyvinyl)-3-phosphoshikimate <=> Chorismate. 5-O-(1-Carboxyvinyl)-3-phosphoshikimate <=> Chorismate + Orthophosphate (R01714, EC 4.2.3.5). Catalysed by chorismate synthase: SPYCW_0795.

## NAD biosynthesis, aspartate => quinolinate => NAD (module M00115, complete in this genome)
Step 1: L-Aspartate <=> Iminoaspartate. L-Aspartate + Oxygen <=> Iminoaspartate + Hydrogen peroxide (R00481, EC 1.4.3.16). Catalysed by L-aspartate oxidase: SPYCW_2928. Alternatively: L-Aspartate + NAD+ <=> Iminoaspartate + NADH + H+ (R07410, EC 1.4.1.21). Catalysed by aspartate dehydrogenase: nadX (SPYCW_2527). Alternatively: L-Aspartate + NADP+ <=> Iminoaspartate + NADPH + H+ (R07407, EC 1.4.1.21). Catalysed by aspartate dehydrogenase: nadX.
Step 2: Iminoaspartate <=> Quinolinate. Quinolinate + 2 H2O + Orthophosphate <=> Iminoaspartate + Glycerone phosphate (R04292, EC 2.5.1.72). Catalysed by quinolinate synthase: SPYCW_0646.
Step 3: Quinolinate <=> Nicotinate D-ribonucleotide. Nicotinate D-ribonucleotide + Diphosphate + CO2 <=> Quinolinate + 5-Phospho-alpha-D-ribose 1-diphosphate (R03348, EC 2.4.2.19). Catalysed by nicotinate-nucleotide pyrophosphorylase (carboxylating): SPYCW_1877.
Step 4: Nicotinate D-ribonucleotide <=> Deamino-NAD+. ATP + Nicotinate D-ribonucleotide <=> Diphosphate + Deamino-NAD+ (R03005, EC 2.7.7.18). Catalysed by nicotinate-nucleotide adenylyltransferase: nadD (SPYCW_0405).
Step 5: Deamino-NAD+ <=> NAD+. ATP + Deamino-NAD+ + Ammonia <=> AMP + Diphosphate + NAD+ (R00189, EC 6.3.1.5). Catalysed by NAD+ synthase: nadE (SPYCW_3307).

## UDP-MurNAc biosynthesis, Fru-6P => UDP-MurNAc (module M00995, complete in this genome)
Step 1: D-Fructose 6-phosphate <=> D-Glucosamine 6-phosphate. L-Glutamine + D-Fructose 6-phosphate <=> L-Glutamate + D-Glucosamine 6-phosphate (R00768, EC 2.6.1.16). Catalysed by glutamine---fructose-6-phosphate transaminase (isomerizing): glmS (SPYCW_1257), SPYCW_2177.
Step 2: D-Glucosamine 6-phosphate <=> alpha-D-Glucosamine 1-phosphate. alpha-D-Glucosamine 1-phosphate <=> D-Glucosamine 6-phosphate (R02060, EC 5.4.2.10). Catalysed by phosphoglucosamine mutase: glmM (SPYCW_1225).
Step 3: alpha-D-Glucosamine 1-phosphate <=> N-Acetyl-alpha-D-glucosamine 1-phosphate. Acetyl-CoA + alpha-D-Glucosamine 1-phosphate <=> CoA + N-Acetyl-alpha-D-glucosamine 1-phosphate (R05332, EC 2.3.1.157). Catalysed by bifunctional UDP-N-acetylglucosamine pyrophosphorylase / glucosamine-1-phosphate N-acetyltransferase: glmU (SPYCW_1252).
Step 4: N-Acetyl-alpha-D-glucosamine 1-phosphate <=> UDP-N-acetyl-alpha-D-glucosamine. UTP + N-Acetyl-alpha-D-glucosamine 1-phosphate <=> Diphosphate + UDP-N-acetyl-alpha-D-glucosamine (R00416, EC 2.7.7.23). Catalysed by bifunctional UDP-N-acetylglucosamine pyrophosphorylase / glucosamine-1-phosphate N-acetyltransferase: glmU.
Step 5: UDP-N-acetyl-alpha-D-glucosamine <=> UDP-N-acetyl-3-(1-carboxyvinyl)-D-glucosamine. Phosphoenolpyruvate + UDP-N-acetyl-alpha-D-glucosamine <=> UDP-N-acetyl-3-(1-carboxyvinyl)-D-glucosamine + Orthophosphate (R00660, EC 2.5.1.7). Catalysed by UDP-N-acetylglucosamine 1-carboxyvinyltransferase: SPYCW_0678.
Step 6: UDP-N-acetyl-3-(1-carboxyvinyl)-D-glucosamine <=> UDP-N-acetylmuramate. UDP-N-acetylmuramate + NAD+ <=> UDP-N-acetyl-3-(1-carboxyvinyl)-D-glucosamine + NADH + H+ (R03191, EC 1.3.1.98). Catalysed by UDP-N-acetylmuramate dehydrogenase: murB (SPYCW_2199). Alternatively: UDP-N-acetylmuramate + NADP+ <=> UDP-N-acetyl-3-(1-carboxyvinyl)-D-glucosamine + NADPH + H+ (R03192, EC 1.3.1.98). Catalysed by UDP-N-acetylmuramate dehydrogenase: murB.

## Glyoxylate cycle (module M00012, complete in this genome)
Step 1: Acetyl-CoA + Oxaloacetate <=> Citrate. Reaction R00351 (gltA), as in step 1 of module M00009.
Step 2: Citrate <=> cis-Aconitate. Reaction R01325 (acnA), as in step 2 of module M00009.
Step 3: cis-Aconitate <=> Isocitrate. Reaction R01900 (acnA), as in step 2 of module M00009.
Step 4: Isocitrate <=> Glyoxylate. Isocitrate <=> Succinate + Glyoxylate (R00479, EC 4.1.3.1). Catalysed by isocitrate/methylisocitrate lyase: SPYCW_1207.
Step 5: Acetyl-CoA + Glyoxylate <=> (S)-Malate. (S)-Malate + CoA <=> Acetyl-CoA + H2O + Glyoxylate (R00472, EC 2.3.3.9). Catalysed by malate synthase: glcB (SPYCW_2258).
Step 6: (S)-Malate <=> Oxaloacetate. Reaction R00342 (SPYCW_0474), as in step 10 of module M00009.

## Threonine biosynthesis, aspartate => homoserine => threonine (module M00018, complete in this genome)
Step 1: L-Aspartate <=> 4-Phospho-L-aspartate. Reaction R00480 (SPYCW_2427), as in step 1 of module M00016.
Step 2: 4-Phospho-L-aspartate <=> L-Aspartate 4-semialdehyde. Reaction R02291 (asd), as in step 2 of module M00016.
Step 3: L-Aspartate 4-semialdehyde <=> L-Homoserine. L-Homoserine + NAD+ <=> L-Aspartate 4-semialdehyde + NADH + H+ (R01773, EC 1.1.1.3). Catalysed by homoserine dehydrogenase: SPYCW_3426. Alternatively: L-Homoserine + NADP+ <=> L-Aspartate 4-semialdehyde + NADPH + H+ (R01775, EC 1.1.1.3). Catalysed by homoserine dehydrogenase: SPYCW_3426.
Step 4: L-Homoserine <=> O-Phospho-L-homoserine. ATP + L-Homoserine <=> ADP + O-Phospho-L-homoserine (R01771, EC 2.7.1.39). Catalysed by homoserine kinase type II: SPYCW_1891.
Step 5: O-Phospho-L-homoserine <=> L-Threonine. O-Phospho-L-homoserine + H2O <=> L-Threonine + Orthophosphate (R01466, EC 4.2.3.1). Catalysed by threonine synthase: SPYCW_2075.

## Lycopene biosynthesis, geranylgeranyl-PP => lycopene (module M00097, complete in this genome)
Step 1: Geranylgeranyl diphosphate <=> Prephytoene diphosphate. 2 Geranylgeranyl diphosphate <=> Diphosphate + Prephytoene diphosphate (R02065, EC 2.5.1.32). Catalysed by 15-cis-phytoene synthase: SPYCW_0245.
Step 2: Prephytoene diphosphate <=> 15-cis-Phytoene. Prephytoene diphosphate <=> Diphosphate + 15-cis-Phytoene (R04218, EC 2.5.1.32). Catalysed by 15-cis-phytoene synthase: SPYCW_0245.
Step 3: 15-cis-Phytoene <=> 15,9'-dicis-Phytofluene. Reaction R09653.
Step 4: 15,9'-dicis-Phytofluene <=> 9,15,9'-tricis-zeta-Carotene. Reaction R09654.
Step 5: 9,15,9'-tricis-zeta-Carotene <=> 9,9'-dicis-zeta-Carotene. Reaction R09655.
Step 6: 9,9'-dicis-zeta-Carotene <=> 7,9,9'-tricis-Neurosporene. Reaction R09656.
Step 7: 7,9,9'-tricis-Neurosporene <=> 7,9,7',9'-tetracis-Lycopene. Reaction R09658.
Step 8: 7,9,7',9'-tetracis-Lycopene <=> Lycopene. Reaction R07512.
Step 9: From the product of step 2: 15-cis-Phytoene <=> all-trans-Phytofluene. 15-cis-Phytoene + Acceptor <=> all-trans-Phytofluene + Reduced acceptor (R09692, EC 1.3.99.28, 1.3.99.29, 1.3.99.31). Catalysed by phytoene desaturase: SPYCW_0243.
Step 10: all-trans-Phytofluene <=> all-trans-zeta-Carotene. all-trans-Phytofluene + Acceptor <=> all-trans-zeta-Carotene + Reduced acceptor (R04787, EC 1.3.99.28, 1.3.99.29, 1.3.99.31). Catalysed by phytoene desaturase: SPYCW_0243.
Step 11: all-trans-zeta-Carotene <=> all-trans-Neurosporene. all-trans-zeta-Carotene + Reduced acceptor + Oxygen <=> all-trans-Neurosporene + 2 H2O + Acceptor (R04798, EC 1.3.99.26, 1.3.99.28, 1.3.99.31). Catalysed by phytoene desaturase: SPYCW_0243.
Step 12: all-trans-Neurosporene <=> Lycopene. all-trans-Neurosporene + Reduced acceptor + Oxygen <=> Lycopene + Acceptor + 2 H2O (R04800, EC 1.3.99.26, 1.3.99.31). Catalysed by phytoene desaturase: SPYCW_0243.

## Pyrimidine deoxyribonucleotide biosynthesis, UDP => dTTP (module M00938, complete in this genome)
Step 1: UDP <=> dUDP. Reaction R02018 (SPYCW_2661, nrdF), as in step 7 of module M00053.
Step 2: dUDP <=> dUTP. Reaction R02331 (ndk), as in step 8 of module M00053.
Step 3: dUTP <=> dUMP. dUTP + H2O <=> dUMP + Diphosphate (R02100, EC 3.6.1.23). Catalysed by dUTP diphosphatase: SPYCW_3717.
Step 4: dUMP <=> dTMP. dUMP + 5,10-Methylenetetrahydrofolate <=> Dihydrofolate + dTMP (R02101, EC 2.1.1.45). Catalysed by thymidylate synthase: SPYCW_1298.
Step 5: dTMP <=> dTDP. ATP + dTMP <=> ADP + dTDP (R02094, EC 2.7.4.9). Catalysed by dTMP kinase: SPYCW_1381.
Step 6: dTDP <=> dTTP. ATP + dTDP <=> ADP + dTTP (R02093, EC 2.7.4.6). Catalysed by nucleoside-diphosphate kinase: ndk.

## Adenine ribonucleotide degradation, AMP => Urate (module M00958, complete in this genome)
Step 1: AMP <=> IMP. Reaction R00181.
Step 2: IMP <=> Inosine. IMP + H2O <=> Inosine + Orthophosphate (R01126, EC 3.1.3.5). Catalysed by 5'/3'-nucleotidase: surE (SPYCW_1080).
Step 3: From the substrate of step 1: AMP <=> Adenosine. AMP + H2O <=> Adenosine + Orthophosphate (R00183, EC 3.1.3.5). Catalysed by 5'/3'-nucleotidase: surE.
Step 4: Adenosine <=> Inosine. Adenosine + H2O <=> Inosine + Ammonia (R01560, EC 3.5.4.4). Catalysed by purine-nucleoside/S-methyl-5'-thioadenosine phosphorylase / adenosine deaminase: SPYCW_0663.
Step 5: Inosine <=> Hypoxanthine. Inosine + Orthophosphate <=> Hypoxanthine + alpha-D-Ribose 1-phosphate (R01863, EC 2.4.2.1). Catalysed by purine-nucleoside/S-methyl-5'-thioadenosine phosphorylase / adenosine deaminase: SPYCW_0663.
Step 6: Hypoxanthine <=> Xanthine. Hypoxanthine + NAD+ + H2O <=> Xanthine + NADH + H+ (R01768, EC 1.17.1.4). Catalysed by xanthine dehydrogenase YagR molybdenum-binding subunit: SPYCW_2457; xanthine dehydrogenase YagS FAD-binding subunit: SPYCW_2458; xanthine dehydrogenase YagT iron-sulfur-binding subunit: SPYCW_2459.
Step 7: Xanthine <=> Urate. Xanthine + NAD+ + H2O <=> Urate + NADH + H+ (R02103, EC 1.17.1.4). Catalysed by xanthine dehydrogenase YagR molybdenum-binding subunit: SPYCW_2457; xanthine dehydrogenase YagS FAD-binding subunit: SPYCW_2458; xanthine dehydrogenase YagT iron-sulfur-binding subunit: SPYCW_2459.

## Tryptophan biosynthesis, chorismate => tryptophan (module M00023, complete in this genome)
Step 1: Chorismate <=> Anthranilate. Chorismate + Ammonia <=> Anthranilate + Pyruvate + H2O (R00985, EC 4.1.3.27). Catalysed by anthranilate synthase component I: SPYCW_1856; anthranilate synthase component II: SPYCW_1858. Alternatively: Chorismate + L-Glutamine <=> Anthranilate + Pyruvate + L-Glutamate (R00986, EC 4.1.3.27). Catalysed by anthranilate synthase component I: SPYCW_1856; anthranilate synthase component II: SPYCW_1858.
Step 2: Anthranilate <=> N-(5-Phospho-D-ribosyl)anthranilate. Reaction R01073.
Step 3: N-(5-Phospho-D-ribosyl)anthranilate <=> 1-(2-Carboxyphenylamino)-1-deoxy-D-ribulose 5-phosphate (R03509, EC 5.3.1.24). Catalysed by phosphoribosylanthranilate isomerase: SPYCW_1559.
Step 4: 1-(2-Carboxyphenylamino)-1-deoxy-D-ribulose 5-phosphate <=> Indoleglycerol phosphate. 1-(2-Carboxyphenylamino)-1-deoxy-D-ribulose 5-phosphate <=> Indoleglycerol phosphate + CO2 + H2O (R03508, EC 4.1.1.48). Catalysed by indole-3-glycerol phosphate synthase: SPYCW_1860.
Step 5: Indoleglycerol phosphate <=> L-Tryptophan. L-Serine + Indoleglycerol phosphate <=> L-Tryptophan + D-Glyceraldehyde 3-phosphate + H2O (R02722, EC 4.2.1.20). Catalysed by tryptophan synthase alpha chain: trpA (SPYCW_1561).

## Ornithine biosynthesis, glutamate => ornithine (module M00028, complete in this genome)
Step 1: L-Glutamate <=> N-Acetyl-L-glutamate. Acetyl-CoA + L-Glutamate <=> CoA + N-Acetyl-L-glutamate (R00259, EC 2.3.1.1). Catalysed by glutamate N-acetyltransferase / amino-acid N-acetyltransferase: argJ (SPYCW_3080).
Step 2: N-Acetyl-L-glutamate <=> N-Acetyl-L-glutamate 5-phosphate. ATP + N-Acetyl-L-glutamate <=> ADP + N-Acetyl-L-glutamate 5-phosphate (R02649, EC 2.7.2.8). Catalysed by acetylglutamate kinase: argB (SPYCW_3043).
Step 3: N-Acetyl-L-glutamate 5-phosphate <=> N-Acetyl-L-glutamate 5-semialdehyde. N-Acetyl-L-glutamate 5-semialdehyde + Orthophosphate + NADP+ <=> N-Acetyl-L-glutamate 5-phosphate + NADPH + H+ (R03443, EC 1.2.1.38). Catalysed by N-acetyl-gamma-glutamyl-phosphate reductase: SPYCW_0846.
Step 4: N-Acetyl-L-glutamate 5-semialdehyde <=> N-Acetylornithine. N-Acetylornithine + 2-Oxoglutarate <=> N-Acetyl-L-glutamate 5-semialdehyde + L-Glutamate (R02283, EC 2.6.1.11). Catalysed by acetylornithine/N-succinyldiaminopimelate aminotransferase: argD.
Step 5: N-Acetylornithine <=> L-Ornithine. N-Acetylornithine + L-Glutamate <=> L-Ornithine + N-Acetyl-L-glutamate (R02282, EC 2.3.1.35). Catalysed by glutamate N-acetyltransferase / amino-acid N-acetyltransferase: argJ.

## Guanine ribonucleotide biosynthesis, IMP => GDP,GTP (module M00050, complete in this genome)
Step 1: IMP <=> Xanthosine 5'-phosphate. IMP + NAD+ + H2O <=> Xanthosine 5'-phosphate + NADH + H+ (R01130, EC 1.1.1.205). Catalysed by IMP dehydrogenase: SPYCW_2161.
Step 2: Xanthosine 5'-phosphate <=> GMP. ATP + Xanthosine 5'-phosphate + Ammonia <=> AMP + Diphosphate + GMP (R01230, EC 6.3.5.2). Catalysed by GMP synthase (glutamine-hydrolysing): guaA (SPYCW_0767). Alternatively: ATP + Xanthosine 5'-phosphate + L-Glutamine + H2O <=> AMP + Diphosphate + GMP + L-Glutamate (R01231, EC 6.3.5.2). Catalysed by GMP synthase (glutamine-hydrolysing): guaA.
Step 3: GMP <=> GDP. ATP + GMP <=> ADP + GDP (R00332, EC 2.7.4.8). Catalysed by guanylate kinase: gmk (SPYCW_0152).
Step 4: GDP <=> GTP. ATP + GDP <=> ADP + GTP (R00330, EC 2.7.4.6). Catalysed by nucleoside-diphosphate kinase: ndk.

## Pyrimidine ribonucleotide biosynthesis, UMP => UDP/UTP,CDP/CTP (module M00052, complete in this genome)
Step 1: UMP <=> UDP. ATP + UMP <=> ADP + UDP (R00158, EC 2.7.4.22). Catalysed by uridylate kinase: SPYCW_2284.
Step 2: UDP <=> UTP. ATP + UDP <=> ADP + UTP (R00156, EC 2.7.4.6). Catalysed by nucleoside-diphosphate kinase: ndk.
Step 3: UTP <=> CTP. ATP + UTP + Ammonia <=> ADP + Orthophosphate + CTP (R00571, EC 6.3.4.2). Catalysed by CTP synthase: pyrG (SPYCW_1852). Alternatively: ATP + UTP + L-Glutamine + H2O <=> ADP + Orthophosphate + CTP + L-Glutamate (R00573, EC 6.3.4.2). Catalysed by CTP synthase: pyrG.
Step 4: CTP <=> CDP. ATP + CDP <=> ADP + CTP (R00570, EC 2.7.4.6). Catalysed by nucleoside-diphosphate kinase: ndk.

## Histidine degradation, histidine => N-formiminoglutamate => glutamate (module M00045, complete in this genome)
Step 1: L-Histidine <=> Urocanate. L-Histidine <=> Urocanate + Ammonia (R01168, EC 4.3.1.3). Catalysed by histidine ammonia-lyase: hutH (SPYCW_0857).
Step 2: Urocanate <=> 4-Imidazolone-5-propanoate. 4-Imidazolone-5-propanoate <=> Urocanate + H2O (R02914, EC 4.2.1.49). Catalysed by urocanate hydratase: SPYCW_0855.
Step 3: 4-Imidazolone-5-propanoate <=> N-Formimino-L-glutamate. 4-Imidazolone-5-propanoate + H2O <=> N-Formimino-L-glutamate (R02288, EC 3.5.2.7). Catalysed by imidazolonepropionase: hutI (SPYCW_0858).
Step 4: N-Formimino-L-glutamate <=> N-Formyl-L-glutamate. N-Formimino-L-glutamate + H2O <=> N-Formyl-L-glutamate + Ammonia (R02286, EC 3.5.3.13). Catalysed by formimidoylglutamate deiminase: SPYCW_0859.
Step 5: N-Formyl-L-glutamate <=> L-Glutamate. N-Formyl-L-glutamate + H2O <=> Formate + L-Glutamate (R00525, EC 3.5.1.68). Catalysed by N-formylglutamate deformylase: SPYCW_0856.

## Pentose phosphate pathway, non-oxidative phase, fructose-6P => ribose-5P (module M00007, complete in this genome)
Step 1: D-Fructose 6-phosphate + D-Glyceraldehyde 3-phosphate <=> D-Erythrose 4-phosphate + D-Xylulose 5-phosphate (R01067, EC 2.2.1.1). Catalysed by transketolase: SPYCW_1313.
Step 2: D-Erythrose 4-phosphate + D-Fructose 6-phosphate <=> Sedoheptulose 7-phosphate + D-Glyceraldehyde 3-phosphate. Sedoheptulose 7-phosphate + D-Glyceraldehyde 3-phosphate <=> D-Erythrose 4-phosphate + D-Fructose 6-phosphate (R08575, EC 2.2.1.2). Catalysed by transaldolase: tal (SPYCW_2574).
Step 3: Sedoheptulose 7-phosphate + D-Glyceraldehyde 3-phosphate <=> D-Ribose 5-phosphate + D-Xylulose 5-phosphate (R01641, EC 2.2.1.1). Catalysed by transketolase: SPYCW_1313.
Step 4: D-Xylulose 5-phosphate <=> D-Ribulose 5-phosphate. D-Ribulose 5-phosphate <=> D-Xylulose 5-phosphate (R01529, EC 5.1.3.1). Catalysed by ribulose-phosphate 3-epimerase: rpe (SPYCW_0138).
Step 5: D-Ribulose 5-phosphate <=> D-Ribose 5-phosphate. D-Ribose 5-phosphate <=> D-Ribulose 5-phosphate (R01056, EC 5.3.1.6). Catalysed by ribose 5-phosphate isomerase A: SPYCW_1723; ribose 5-phosphate isomerase B: SPYCW_1142.

## Coenzyme A biosynthesis, pantothenate => CoA (module M00120, complete in this genome)
Step 1: Pantothenate <=> D-4'-Phosphopantothenate. ATP + Pantothenate <=> ADP + D-4'-Phosphopantothenate (R03018, EC 2.7.1.33). Catalysed by type III pantothenate kinase: SPYCW_1344.
Step 2: D-4'-Phosphopantothenate <=> (R)-4'-Phosphopantothenoyl-L-cysteine. CTP + D-4'-Phosphopantothenate + L-Cysteine <=> CMP + Diphosphate + (R)-4'-Phosphopantothenoyl-L-cysteine (R04231, EC 6.3.2.5). Catalysed by phosphopantothenoylcysteine decarboxylase / phosphopantothenate---cysteine ligase: SPYCW_3718.
Step 3: (R)-4'-Phosphopantothenoyl-L-cysteine <=> Pantetheine 4'-phosphate. (R)-4'-Phosphopantothenoyl-L-cysteine <=> Pantetheine 4'-phosphate + CO2 (R03269, EC 4.1.1.36). Catalysed by phosphopantothenoylcysteine decarboxylase / phosphopantothenate---cysteine ligase: SPYCW_3718.
Step 4: Pantetheine 4'-phosphate <=> Dephospho-CoA. ATP + Pantetheine 4'-phosphate <=> Diphosphate + Dephospho-CoA (R03035, EC 2.7.7.3). Catalysed by pantetheine-phosphate adenylyltransferase: coaD (SPYCW_0522).
Step 5: Dephospho-CoA <=> CoA. ATP + Dephospho-CoA <=> ADP + CoA (R00130, EC 2.7.1.24). Catalysed by dephospho-CoA kinase: coaE (SPYCW_3240).

## Biotin biosynthesis, pimeloyl-ACP/CoA => biotin (module M00123, complete in this genome)
Step 1: Pimeloyl-[acyl-carrier protein] <=> 8-Amino-7-oxononanoate. Pimeloyl-[acyl-carrier protein] + L-Alanine <=> 8-Amino-7-oxononanoate + Acyl-carrier protein + CO2 (R10124, EC 2.3.1.47). Catalysed by 8-amino-7-oxononanoate synthase: SPYCW_0971.
Step 2: New starting compound: Pimeloyl-CoA <=> 8-Amino-7-oxononanoate. Pimeloyl-CoA + L-Alanine <=> 8-Amino-7-oxononanoate + CoA + CO2 (R03210, EC 2.3.1.47). Catalysed by 8-amino-7-oxononanoate synthase: SPYCW_0971.
Step 3: 8-Amino-7-oxononanoate <=> 7,8-Diaminononanoate. S-Adenosyl-L-methionine + 8-Amino-7-oxononanoate <=> S-Adenosyl-4-methylthio-2-oxobutanoate + 7,8-Diaminononanoate (R03231, EC 2.6.1.62). Catalysed by adenosylmethionine---8-amino-7-oxononanoate aminotransferase: bioA (SPYCW_0969).
Step 4: 7,8-Diaminononanoate <=> Dethiobiotin. ATP + 7,8-Diaminononanoate + CO2 <=> ADP + Orthophosphate + Dethiobiotin (R03182, EC 6.3.3.3). Catalysed by dethiobiotin synthetase: bioD (SPYCW_0970).
Step 5: Dethiobiotin <=> Biotin. Dethiobiotin + Sulfur donor + 2 S-Adenosyl-L-methionine + 2 e- + 2 H+ <=> Biotin + 2 L-Methionine + 2 5'-Deoxyadenosine (R01078, EC 2.8.1.6). Catalysed by biotin synthase: bioB (SPYCW_1788).

## Adenine ribonucleotide biosynthesis, IMP => ADP,ATP (module M00049, complete in this genome)
Step 1: IMP <=> N6-(1,2-Dicarboxyethyl)-AMP. GTP + IMP + L-Aspartate <=> GDP + Orthophosphate + N6-(1,2-Dicarboxyethyl)-AMP (R01135, EC 6.3.4.4). Catalysed by adenylosuccinate synthase: SPYCW_0695.
Step 2: N6-(1,2-Dicarboxyethyl)-AMP <=> AMP. N6-(1,2-Dicarboxyethyl)-AMP <=> Fumarate + AMP (R01083, EC 4.3.2.2). Catalysed by adenylosuccinate lyase: SPYCW_1556.
Step 3: AMP <=> ADP. ATP + AMP <=> 2 ADP (R00127, EC 2.7.4.3). Catalysed by adenylate kinase: adk (SPYCW_3285).
Step 4: ADP <=> ATP. ATP + NDP <=> ADP + Nucleoside triphosphate (R00331, EC 2.7.4.6). Catalysed by nucleoside-diphosphate kinase: ndk.

## Leucine biosynthesis, 2-oxoisovalerate => 2-oxoisocaproate (module M00432, complete in this genome)
Step 1: 3-Methyl-2-oxobutanoic acid + Acetyl-CoA <=> alpha-Isopropylmalate. alpha-Isopropylmalate + CoA <=> Acetyl-CoA + 3-Methyl-2-oxobutanoic acid + H2O (R01213, EC 2.3.3.13). Catalysed by 2-isopropylmalate synthase: SPYCW_0963.
Step 2: alpha-Isopropylmalate => (2R,3S)-3-Isopropylmalate. alpha-Isopropylmalate <=> 2-Isopropylmaleate + H2O (R03968, EC 4.2.1.33). Catalysed by 3-isopropylmalate/(R)-2-methylmalate dehydratase large subunit: SPYCW_0331; 3-isopropylmalate/(R)-2-methylmalate dehydratase small subunit: SPYCW_0329. Then: (2R,3S)-3-Isopropylmalate <=> 2-Isopropylmaleate + H2O (R04001, EC 4.2.1.33). Catalysed by 3-isopropylmalate/(R)-2-methylmalate dehydratase large subunit: SPYCW_0331; 3-isopropylmalate/(R)-2-methylmalate dehydratase small subunit: SPYCW_0329.
Step 3: (2R,3S)-3-Isopropylmalate <=> 4-Methyl-2-oxopentanoate. (2R,3S)-3-Isopropylmalate + NAD+ <=> (2S)-2-Isopropyl-3-oxosuccinate + NADH + H+ (R04426, EC 1.1.1.85). Catalysed by 3-isopropylmalate dehydrogenase: leuB (SPYCW_1412). Then: 4-Methyl-2-oxopentanoate + CO2 <=> (2S)-2-Isopropyl-3-oxosuccinate (R01652). Non-enzymatic.

## Lipoic acid biosynthesis, plants and bacteria, octanoyl-ACP => dihydrolipoyl-E2/H (module M00881, complete in this genome)
Step 1: Octanoyl-[acp] <=> [Lipoyl-carrier protein E2]-N6-octanoyl-L-lysine. Octanoyl-[acp] + Lipoyl-carrier protein E2 <=> [Lipoyl-carrier protein E2]-N6-octanoyl-L-lysine + Acyl-carrier protein (R12427, EC 2.3.1.181). Catalysed by lipoyl(octanoyl) transferase: SPYCW_1276.
Step 2: [Lipoyl-carrier protein E2]-N6-octanoyl-L-lysine <=> Enzyme N6-(dihydrolipoyl)lysine. [Lipoyl-carrier protein E2]-N6-octanoyl-L-lysine + [Fe-S] cluster scaffold protein carrying a [4Fe-4S]2+ cluster + 2 S-Adenosyl-L-methionine + 2 Reduced [2Fe-2S] ferredoxin + 8 H+ <=> Enzyme N6-(dihydrolipoyl)lysine + [Fe-S] cluster scaffold protein + 2 Hydrogen sulfide + 4 Fe2+ + 2 L-Methionine + 2 5'-Deoxyadenosine + 2 Oxidized [2Fe-2S] ferredoxin (R12423, EC 2.8.1.8). Catalysed by lipoyl synthase: SPYCW_1364.
Step 3: From the substrate of step 1: Octanoyl-[acp] <=> [Glycine cleavage system H]-N6-octanoyl-L-lysine. Octanoyl-[acp] + Glycine cleavage system H <=> [Glycine cleavage system H]-N6-octanoyl-L-lysine + Acyl-carrier protein (R12428, EC 2.3.1.181). Catalysed by lipoyl(octanoyl) transferase: SPYCW_1276.
